GCA_000010425.1 (dienerlab/2026_strain_course): L-lysine degradation I
Organism: an organism or community that the file does not name
4 reactions and 2 genes.

- 2 H+ + NADH + beta-Alanine <-> H2O + NAD + 3-Aminopropanal in the cytosol. 3-aminopropanal:NAD+ oxidoreductase (EC 1.2.1.3), encoded by AP009256_1_330.
- 2-Oxoglutarate + Putrescine -> L-Glutamate + 4-Aminobutanal in the cytosol. putrescine:2-oxoglutarate aminotransferase (EC 2.6.1.82), encoded by AP009256_1_959.
- H2O + NAD + 4-Aminobutanal -> 2 H+ + NADH + GABA in the cytosol. 4-aminobutanal:NAD+ 1-oxidoreductase (EC 1.2.1.3), encoded by AP009256_1_330.
- 4-Aminobutanal <-> H2O + 1-Pyrroline in the cytosol. rxn05118 (EC 2.6.1.82), encoded by AP009256_1_959.

Genes: AP009256_1_330, AP009256_1_959